Reactions with no subsystem in Escherichia coli str. K-12 substr. MG1655
Subsystem of Path2Models BMID000000140222, a genome-scale metabolic model of Escherichia coli str. K-12 substr. MG1655. It holds 21 reactions and 54 genes.

- AH2 + fumarate(2-) ⇌ succinate(2-) + an oxidized electron acceptor in the intracellular. succinate:acceptor oxidoreductase (EC 1.3.99.1), encoded by sdhC [b0721] or sdhD [b0722] or sdhA [b0723] or sdhB [b0724] or frdD [b4151] or frdC [b4152] or frdB [b4153] or frdA [b4154].
- H(+) + succinate(2-) + cystathionine ⇌ L-cysteine zwitterion + O-succinyl-L-homoserinate(1-) in the intracellular. R02508 (EC 2.5.1.48), encoded by metB [b3939].
- H(+) + thioredoxin + trioxidosulfanidosulfate(1-) + O-acetyl-L-serine zwitterion ⇌ thioredoxin disulfide + acetate + L-cysteine zwitterion + HSO(3)(-) in the intracellular. O3-acetyl-L-serine:thiosulfate 2-amino-2-carboxyethyltransferase (reducing, L-cysteine-forming) (EC 2.5.1.47, 2.5.1.49, 4.2.99.8), encoded by cysK [b2414] or cysM [b2421].
- citrate ⇌ acetate + oxaloacetate in the intracellular. citrate oxaloacetate-lyase (forming acetate from the pro-S carboxymethyl group of citrate) (EC 4.1.3.6), encoded by citF [b0615] or citE [b0616] or citD [b0617] or gltA [b0720].
- 2 H2O + formaldehyde ⇌ methanol + hydrogen peroxide in the intracellular. methanol:hydrogen-peroxide oxidoreductase (EC 1.11.1.21, 1.11.1.6, 1.11.1.7), encoded by katE [b1732] or katG [b3942].
- C15814 ⇌ C15815 in the intracellular. R07462 (EC 2.7.7.73), encoded by thiF [b3992].
- 2-iminoacetate + C15815 + L-tyrosine zwitterion ⇌ 4-methyl-5-(2-phosphonatooxyethyl)thiazole(2-) in the intracellular. R07465, encoded by thiG [b3991].
- 4-methyl-5-(2-phosphonatooxyethyl)thiazole(2-) ⇌ C15815 + 1-deoxy-D-xylulose 5-phosphate(2-) + L-tyrosine zwitterion in the intracellular. R07464, encoded by thiG [b3991] or thiH [b3990].
- H2O + cystathionine ⇌ homocysteine zwitterion + NH4(+) + pyruvate in the intracellular. Cystathionine L-homocysteine-lyase (deaminating) (EC 4.4.1.8), encoded by malY [b1622] or metC [b3008].
- pyruvate + 2-Hydroxyethyl-ThPP ⇌ H(+) + 2-acetyllactate + Thiamine diphosphate in the intracellular. 2-Acetolactate pyruvate-lyase (carboxylating) (EC 2.2.1.6), encoded by ilvI [b0077] or ilvH [b0078] or ilvN [b3670] or ilvB [b3671] or ilvM [b3769].
- CoA + pyruvate + NAD(+) ⇌ NADH(2-) + CO(2) + acetyl-CoA(4-) in the intracellular. pyruvate:NAD+ 2-oxidoreductase (CoA-acetylating) (EC 1.2.1.-, 1.2.1.51, 1.2.4.1, 1.8.1.4, 2.3.1.12), encoded by aceE [b0114] or aceF [b0115] or lpd [b0116] or ybiW [b0823] or pflB [b0903] or tdcE [b3114] or pflD [b3951].
- acetyl-CoA(4-) + Carboxybiotin-carboxyl-carrier protein ⇌ malonyl-CoA(5-) + Holo-[carboxylase] in the intracellular. Acetyl-CoA:carbon-dioxide ligase (ADP-forming) (EC 6.4.1.2), encoded by accA [b0185] or accD [b2316] or accB [b3255] or accC [b3256].
- ATP + bicarbonate + Holo-[carboxylase] ⇌ Carboxybiotin-carboxyl-carrier protein + ADP + phosphate in the intracellular. biotin-carboxyl-carrier-protein:carbon-dioxide ligase (ADP-forming) (EC 6.3.4.14), encoded by accC [b3256] or accA [b0185] or accD [b2316] or accB [b3255].
- CoA + 2-oxoglutarate + NAD(+) ⇌ NADH(2-) + CO(2) + succinyl-CoA(5-) in the intracellular. 2-Oxoglutarate dehydrogenase complex (EC 1.2.1.52, 1.2.4.2, 1.8.1.4, 2.3.1.61), encoded by lpd [b0116] or sucA [b0726] or sucB [b0727].
- 2 H(+) + 2-oxoglutarate + Enzyme N6-(lipoyl)lysine ⇌ CO(2) + [Dihydrolipoyllysine-residue succinyltransferase] S-succinyldihydrolipoyllysine in the intracellular. 2-oxoglutarate:[dihydrolipoyllysine-residue succinyltransferase]-lipoyllysine 2-oxidoreductase (decarboxylating, acceptor-succinylating) (EC 1.2.4.2), encoded by lpd [b0116] or sucA [b0726] or sucB [b0727].
- H(+) + formate ⇌ CO(2) + H2 in the intracellular. R09094, encoded by fdnG [b1474] or fdnH [b1475] or fdnI [b1476] or fdoI [b3892] or fdoH [b3893] or fdoG [b3894] or fdhF [b4079].
- NAD(+) + (2R,3S)-3-isopropylmalate(2-) ⇌ NADH(2-) + CO(2) + 4-methyl-2-oxopentanoate in the intracellular. RXN-13158.c (EC 1.1.1.85), encoded by leuB [b0073].
- 3 H(+) + 2 NADH(2-) + L-histidine zwitterion ⇌ L-histidinol(1+) + H2O + 2 NAD(+) in the intracellular. L-Histidinol:NAD+ oxidoreductase (EC 1.1.1.23), encoded by hisD [b2020].
- isocitrate(3-) ⇌ citrate in the intracellular. citrate hydroxymutase (EC 4.2.1.3), encoded by acnB [b0118] or ybhJ [b0771] or acnA [b1276].
- (2S)-2-isopropylmalate(2-) ⇌ (2R,3S)-3-isopropylmalate(2-) in the intracellular. 3-isopropylmalate dehydratase (EC 4.2.1.33), encoded by leuC [b0072] or leuD [b0071].
- glycine + L-tyrosine zwitterion + L-aspartate(1-) + L-lysinium(1+) + L-threonine zwitterion + L-isoleucine zwitterion + L-leucine zwitterion + L-valine zwitterion + L-argininium(1+) + L-asparagine zwitterion + glutamate(1-) + L-glutamine zwitterion + L-proline + L-histidine zwitterion + L-alanine zwitterion + L-serine + L-cysteine zwitterion + L-methionine zwitterion + L-phenylalanine + L-tryptophan zwitterion + AMP + GMP(3-) + CMP + UMP(2-) + dAMP + dGMP(2-) + dCMP(2-) + dTMP + glycogen + ATP → ADP + phosphate + biomass in the biomass. BIOMASS_REACTION, no gene assigned.

Genes: sdhC, sdhD, sdhA, sdhB, frdD, frdC, frdB, frdA, citF, citE, citD, gltA, accC, accA, accD, accB, cysK, cysM, ilvI, ilvH, ilvN, ilvB, ilvM, katE, katG, thiG, thiH, thiF, metB, malY, metC, acnB, ybhJ, acnA, aceE, aceF, lpd, ybiW, pflB, tdcE, pflD, sucA, sucB, fdnG, fdnH, fdnI, fdoI, fdoH, fdoG, fdhF, leuB, leuC, leuD, hisD